Naphthalene degradation in Ligilactobacillus pobuzihii E100301 = KCTC 13174
Subsystem of Lactobacillus pobuzihii E100301 = KCTC 13174 (Tjmoutinho/Lactobacillus), a genome-scale metabolic model of Ligilactobacillus pobuzihii E100301 = KCTC 13174. It holds 7 reactions and 5 genes.
The model file names no subsystems; reactions are grouped by the subsystem or pathway that their identifiers have in BiGG, VMH, KEGG or MetaCyc, so a group may be only a fragment of its pathway.

- H2O + NAD + 3-Methylsalicylaldehyde ⇌ NADH + 2 H+ + 3-Methylsalicylate in the cytosol. rxn04723 (EC 1.2.1.-), encoded by 1242253_._4_._peg_._1589.
- NAD + (2-Naphthyl)methanol ⇌ NADH + H+ + 2-Naphthaldehyde in the cytosol. (2-naphthyl)methanol:NAD+ oxidoreductase (EC 1.1.1.1), encoded by 1242253_._4_._peg_._1609 or 1242253_._4_._peg_._1724 or 1242253_._4_._peg_._740 or 1242253_._4_._peg_._786.
- H2O + NAD + 2-Naphthaldehyde ⇌ NADH + 2 H+ + 2-Naphthoic acid in the cytosol. rxn04737 (EC 1.2.1.-), encoded by 1242253_._4_._peg_._1589.
- H2O + NAD + Salicylaldehyde ⇌ NADH + 2 H+ + SALC in the cytosol. salicylaldehyde:NAD+ oxidoreductase (EC 1.2.1.-, 1.2.1.65), encoded by 1242253_._4_._peg_._1589.
- NAD + 1-Naphthalenemethanol ⇌ NADH + H+ + 1-Naphthaldehyde in the cytosol. 1-hydroxymethylnaphthalene:NAD+ oxidoreductase (EC 1.1.1.1), encoded by 1242253_._4_._peg_._1609 or 1242253_._4_._peg_._1724 or 1242253_._4_._peg_._740 or 1242253_._4_._peg_._786.
- H2O + NAD + 1-Naphthaldehyde ⇌ NADH + 2 H+ + 1-Naphthoic acid in the cytosol. rxn04727 (EC 1.2.1.-), encoded by 1242253_._4_._peg_._1589.
- H2O + NAD + 4-Hydroxymethylsalicylaldehyde ⇌ NADH + 2 H+ + 4-Hydroxymethylsalicylate in the cytosol. rxn04744 (EC 1.2.1.-), encoded by 1242253_._4_._peg_._1589.